# Cardiolipin Biosynthesis CL(i-13:0/14:0/i-14:0/i-14:0) (PW316308)

Organism: Mus musculus
Category: Metabolic
Propagated by homology from PW233256

## Description
Cardiolipin (CL) is an important component of the inner mitochondrial membrane where it constitutes about 20% of the total lipid composition. It is essential for the optimal function of numerous enzymes that are involved in mitochondrial energy metabolism (Wikipedia). Cardiolipin biosynthesis occurs mainly in the mitochondria, but there also exists an alternative synthesis route for CDP-diacylglycerol that takes place in the endoplasmic reticulum. This second route may supplement this pathway. All membrane-localized enzymes are coloured dark green in the image. First, dihydroxyacetone phosphate (or glycerone phosphate) from glycolysis is used by the cytosolic enzyme glycerol-3-phosphate dehydrogenase [NAD(+)] to synthesize sn-glycerol 3-phosphate. Second, the mitochondrial outer membrane enzyme glycerol-3-phosphate acyltransferase esterifies an acyl-group to the sn-1 position of sn-glycerol 3-phosphate to form 1-acyl-sn-glycerol 3-phosphate (lysophosphatidic acid or LPA). Third, the enzyme 1-acyl-sn-glycerol-3-phosphate acyltransferase converts LPA into phosphatidic acid (PA or 1,2-diacyl-sn-glycerol 3-phosphate) by esterifying an acyl-group to the sn-2 position of the glycerol backbone. PA is then transferred to the inner mitochondrial membrane to continue cardiolipin synthesis. Fourth, magnesium-dependent phosphatidate cytidylyltransferase catalyzes the conversion of PA into CDP-diacylglycerol. Fifth, CDP-diacylglycerol--glycerol-3-phosphate 3-phosphatidyltransferase synthesizes phosphatidylglycerophosphate (PGP). Sixth, phosphatidylglycerophosphatase and protein-tyrosine phosphatase dephosphorylates PGP to form phosphatidylglycerol (PG). Last, cardiolipin synthase catalyzes the synthesis of cardiolipin by transferring a phosphatidyl group from a second CDP-diacylglycerol to PG. It requires a divalent metal cation cofactor.

## Proteins
Glycerol-3-phosphate dehydrogenase [NAD(+)], cytoplasmic (Gpd1, P13707); Glycerol-3-phosphate dehydrogenase [NAD(+)], cytoplasmic (Gpd1, Q5DTS5); 1-Acyl-sn-glycerol-3-phosphate acyltransferase epsilon (Agpat5, Q9D1E8); 1-acyl-sn-glycerol-3-phosphate acyltransferase epsilon (Agpat5, Q8CGN6); Phosphatidate cytidylyltransferase 2 (Cds2, Q99L43); Phosphatidate cytidylyltransferase 2 (Cds2, Q6NSU1); CDP-diacylglycerol--glycerol-3-phosphate 3-phosphatidyltransferase, mitochondrial (Pgs1, Q8BHF7); CDP-diacylglycerol--glycerol-3-phosphate 3-phosphatidyltransferase, mitochondrial (Pgs1, Q8R4R7); Phosphatidylglycerophosphatase and protein-tyrosine phosphatase 1 (Ptpmt1, Q66GT5); Phosphatidylglycerophosphatase and protein-tyrosine phosphatase 1 (Ptpmt1, Q9D622); Glycerol-3-phosphate acyltransferase; Cardiolipin synthase

## Genes in the diagram
Gpam, Crls1

## Metabolites
CDP-DG(i-14:0/i-14:0); Coenzyme A; Cytidine monophosphate; Cytidine triphosphate; Dihydroxyacetone phosphate; Glycerol 3-phosphate; Hydrogen Ion; Isotridecanoyl-CoA; LysoPA(i-13:0/0:0); NAD; NADH; PG(16:0/16:0); Phosphate; Pyrophosphate; Tetradecanoyl-CoA ; Water

## Reactions among these elements
1. Dihydroxyacetone phosphate + NADH => Glycerol 3-phosphate + NAD; catalysed by Glycerol-3-phosphate dehydrogenase [NAD(+)], cytoplasmic (Gpd1)
2. Isotridecanoyl-CoA + Glycerol 3-phosphate => Coenzyme A + LysoPA(i-13:0/0:0); catalysed by Glycerol-3-phosphate acyltransferase